One subsystem of AGORA2 Escherichia coli O104 H4 str LB226692, a genome-scale metabolic model of Escherichia coli O104 H4 str LB226692, version 2.01: 14 reactions and 14 genes.

1. 4-amino-5-hydroxymethyl-2-methylpyrimidine synthetase
   5-amino-1-(5-phospho-D-ribosyl)imidazole + H2O → 4-Amino-5-hydroxymethyl-2-methylpyrimidine + glycolaldehyde + 0.5 O2 + phosphate  (cytosol)
   Genes: Escherichia_coli_O104_H4_str_LB226692__.RAST.CDS.1147

2. hydroxymethylpyrimidine kinase (ATP), EC 2.7.1.49
   4-Amino-5-hydroxymethyl-2-methylpyrimidine + ATP → 4-Amino-2-methyl-5-phosphomethylpyrimidine + ADP + H+  (cytosol)
   Genes: Escherichia_coli_O104_H4_str_LB226692__.RAST.CDS.3308

3. phosphomethylpyrimidine kinase, EC 2.7.4.7
   4-Amino-2-methyl-5-phosphomethylpyrimidine + ATP → 2-Methyl-4-amino-5-hydroxymethylpyrimidine diphosphate + ADP  (cytosol)
   Genes: 1040638.5.2394_18.peg

4. thiamine-phosphate diphosphorylase, EC 2.5.1.3
   2-Methyl-4-amino-5-hydroxymethylpyrimidine diphosphate + 4-Methyl-5-(2-phosphoethyl)-thiazole + H+ → Diphosphate + Thiamin monophosphate  (cytosol)
   Genes: Escherichia_coli_O104_H4_str_LB226692__.RAST.CDS.1148

5. Thiamin Phosphatase, EC 3.1.3.1, 3.1.3.100, 3.1.3.2
   H2O + Thiamin monophosphate → phosphate + Thiamin  (cytosol)

6. thiamine kinase, EC 2.7.1.89
   ATP + Thiamin → ADP + H+ + Thiamin monophosphate  (cytosol)
   Genes: Escherichia_coli_O104_H4_str_LB226692__.RAST.CDS.4565

7. thiamine-phosphate kinase, EC 2.7.4.16
   ATP + Thiamin monophosphate → ADP + Thiamine diphosphate  (cytosol)
   Genes: Escherichia_coli_O104_H4_str_LB226692__.RAST.CDS.203

8. Thiamine-phosphate diphosphorylase
   2-Methyl-4-amino-5-hydroxymethylpyrimidine diphosphate + 4-Methyl-5-[2-(phosphonooxy)ethyl]-1,3-thiazole-2-carboxylate + 2 H+ ⇌ CO2 + Diphosphate + Thiamin monophosphate  (cytosol)
   Genes: 1040638.5.4567_5.peg

9. 4-amino-2-methyl-5-phosphomethylpyrimidine synthetase
   5-amino-1-(5-phospho-D-ribosyl)imidazole + H2O + NAD+ → 4-Amino-2-methyl-5-phosphomethylpyrimidine + 2 Formate + 3 H+ + NADH  (cytosol)

10. 4-amino-2-methyl-5-phosphomethylpyrimidine synthetase
   5-amino-1-(5-phospho-D-ribosyl)imidazole + S-Adenosyl-L-methionine → 4-Amino-2-methyl-5-phosphomethylpyrimidine + carbon monoxide + 5-Deoxyadenosine + Formate + 2 H+ + L-methionine  (cytosol)
   Genes: 1040638.5.4568_16.peg

11. hydroxyethylthiazole kinase, EC 2.7.1.50
   4-Methyl-5-(2-hydroxyethyl)-thiazole + ATP → 4-Methyl-5-(2-phosphoethyl)-thiazole + ADP + H+  (cytosol)
   Genes: Escherichia_coli_O104_H4_str_LB226692__.RAST.CDS.3307

12. tRNA uracil 4-sulfurtransferase
   Adenylyl-[ThiS protein] + S-sulfanylcysteine-[IscS protein] + NADPH ⇌ AMP + HS-[IscS protein] + NADP+ + Thiocarboxy-[ThiS protein]  (cytosol)
   Genes: 1040638.5.461_21.peg

13. Thiazole synthase
   1-deoxy-D-xylulose 5-phosphate + Iminoglycine + Thiocarboxy-[ThiS protein] ⇌ 2-[(2R,5Z)-2-Carboxy-4-methylthiazol-5(2H)-ylidene]ethyl phosphate + 2 H2O + H+ + [ThiS protein]  (cytosol)
   Genes: 1040638.5.4564.peg

14. thiazole phosphate synthesis
   ATP + L-cysteine + 1-deoxy-D-xylulose 5-phosphate + L-tyrosine → 4-Hydroxy-benzyl alcohol + 4-Methyl-5-(2-phosphoethyl)-thiazole + L-alanine + AMP + CO2 + H2O + H+ + Diphosphate  (cytosol)
   Genes: Escherichia_coli_O104_H4_str_LB226692__.RAST.CDS.1150 and Escherichia_coli_O104_H4_str_LB226692__.RAST.CDS.1151 and unknown gene and Escherichia_coli_O104_H4_str_LB226692__.RAST.CDS.1149 and unknown genes

Genes: Escherichia_coli_O104_H4_str_LB226692__.RAST.CDS.1147, 1040638.5.4568_16.peg, 1040638.5.4564.peg, Escherichia_coli_O104_H4_str_LB226692__.RAST.CDS.3307, Escherichia_coli_O104_H4_str_LB226692__.RAST.CDS.3308, 1040638.5.2394_18.peg, 1040638.5.461_21.peg, Escherichia_coli_O104_H4_str_LB226692__.RAST.CDS.1150, Escherichia_coli_O104_H4_str_LB226692__.RAST.CDS.1151, Escherichia_coli_O104_H4_str_LB226692__.RAST.CDS.1149, Escherichia_coli_O104_H4_str_LB226692__.RAST.CDS.4565, Escherichia_coli_O104_H4_str_LB226692__.RAST.CDS.203, Escherichia_coli_O104_H4_str_LB226692__.RAST.CDS.1148, 1040638.5.4567_5.peg

Subsystem: Thiamine metabolism